Pathway: Metabolic pathways - Clostridium septicum (part 3 of 5)
KEGG pathway csep01100
Organism: Clostridium septicum (Prokaryotes > Bacteria > Clostridia > Clostridium)
Derived from the reference map by orthology, which does not show that the pathway is active here.

Semi-phosphorylative Entner-Doudoroff pathway, gluconate => glycerate-3P (module M00308, partly present)
2) 2-Dehydro-3-deoxy-D-gluconate <=> 2-Dehydro-3-deoxy-6-phospho-D-gluconate. ATP + 2-Dehydro-3-deoxy-D-gluconate <=> ADP + 2-Dehydro-3-deoxy-6-phospho-D-gluconate (R01541, EC 2.7.1.45). Catalysed by 2-dehydro-3-deoxygluconokinase: CP523_03905.
3) 2-Dehydro-3-deoxy-6-phospho-D-gluconate <=> D-Glyceraldehyde 3-phosphate + Pyruvate (R05605, EC 4.1.2.14). Catalysed by 2-dehydro-3-deoxyphosphogluconate aldolase / (4S)-4-hydroxy-2-oxoglutarate aldolase: CP523_03910.
4) D-Glyceraldehyde 3-phosphate <=> 3-Phospho-D-glyceroyl phosphate. Reaction R01061 (gap), as in step 6 of module M00001.
5) 3-Phospho-D-glyceroyl phosphate <=> 3-Phospho-D-glycerate. Reaction R01512 (pgk), as in step 7 of module M00001.

Adenine ribonucleotide degradation, AMP => Urate (module M00958, partly present)
1) AMP <=> IMP. Reaction R00181. No gene is listed for this step.
2) IMP <=> Inosine. IMP + H2O <=> Inosine + Orthophosphate (R01126, EC 3.1.3.5). Catalysed by 2',3'-cyclic-nucleotide 2'-phosphodiesterase / 3'-nucleotidase / 5'-nucleotidase: CP523_12975, CP523_14055.
3) From the substrate of step 1: AMP <=> Adenosine. AMP + H2O <=> Adenosine + Orthophosphate (R00183, EC 3.1.3.5). Catalysed by 2',3'-cyclic-nucleotide 2'-phosphodiesterase / 3'-nucleotidase / 5'-nucleotidase: CP523_12975, CP523_14055.
4) Adenosine <=> Inosine. Adenosine + H2O <=> Inosine + Ammonia (R01560, EC 3.5.4.4). Catalysed by adenosine deaminase: CP523_09305; purine-nucleoside/S-methyl-5'-thioadenosine phosphorylase / adenosine deaminase: CP523_01065.
5) Inosine <=> Hypoxanthine. Inosine + Orthophosphate <=> Hypoxanthine + alpha-D-Ribose 1-phosphate (R01863, EC 2.4.2.1). Catalysed by purine-nucleoside phosphorylase: CP523_08475; purine-nucleoside phosphorylase: deoD (CP523_14435); purine-nucleoside/S-methyl-5'-thioadenosine phosphorylase / adenosine deaminase: CP523_01065.
6) Hypoxanthine <=> Xanthine. Reaction R01768 or R01769. No gene is listed for this step.
7) Xanthine <=> Urate. Reaction R02103 or R02107. No gene is listed for this step.

Ornithine-ammonia cycle (module M00978, partly present)
1) Ammonia <=> L-Glutamine. ATP + L-Glutamate + Ammonia <=> ADP + Orthophosphate + L-Glutamine (R00253, EC 6.3.1.2). Catalysed by glutamine synthetase: CP523_08090.
2) L-Glutamine <=> Carbamoyl phosphate. Reaction R00575 (CP523_08070, CP523_08065), as in step 1 of module M00051.
3) Carbamoyl phosphate <=> L-Citrulline. Reaction R01398. No gene is listed for this step.
4) L-Citrulline <=> N-(L-Arginino)succinate. ATP + L-Citrulline + L-Aspartate <=> AMP + Diphosphate + N-(L-Arginino)succinate (R01954, EC 6.3.4.5). Catalysed by argininosuccinate synthase: CP523_11550.
5) N-(L-Arginino)succinate <=> L-Arginine. N-(L-Arginino)succinate <=> Fumarate + L-Arginine (R01086, EC 4.3.2.1). Catalysed by argininosuccinate lyase: argH (CP523_11545).
6) L-Arginine <=> CO2 + Ammonia. Reaction R13308. No gene is listed for this step.

Phenylalanine biosynthesis, chorismate => phenylpyruvate => phenylalanine (module M00024, partly present)
1) Chorismate <=> Prephenate (R01715, EC 5.4.99.5). Catalysed by chorismate mutase: CP523_02470, CP523_08245; chorismate mutase / prephenate dehydratase: CP523_11395.
2) Prephenate <=> Phenylpyruvate. Prephenate <=> Phenylpyruvate + H2O + CO2 (R01373, EC 4.2.1.51). Catalysed by chorismate mutase / prephenate dehydratase: CP523_11395.
3) Phenylpyruvate <=> L-Phenylalanine. L-Phenylalanine + 2-Oxoglutarate <=> Phenylpyruvate + L-Glutamate (R00694, EC 2.6.1.1, 2.6.1.9). Catalysed by aspartate aminotransferase: CP523_02785; histidinol-phosphate aminotransferase: CP523_06400, CP523_11815, hisC (CP523_13030).

Tyrosine biosynthesis, chorismate => HPP => tyrosine (module M00025, partly present)
1) Chorismate <=> Prephenate. Reaction R01715 (CP523_02470, CP523_08245, CP523_11395), as in step 1 of module M00024.
2) Prephenate <=> 3-(4-Hydroxyphenyl)pyruvate. Prephenate + NAD+ <=> 3-(4-Hydroxyphenyl)pyruvate + CO2 + NADH + H+ (R01728, EC 1.3.1.12). Catalysed by prephenate dehydrogenase: CP523_11420.
3) 3-(4-Hydroxyphenyl)pyruvate <=> L-Tyrosine. L-Tyrosine + 2-Oxoglutarate <=> 3-(4-Hydroxyphenyl)pyruvate + L-Glutamate (R00734, EC 2.6.1.1, 2.6.1.9). Catalysed by aspartate aminotransferase: CP523_02785; histidinol-phosphate aminotransferase: CP523_06400, CP523_11815, hisC.

C10-C20 isoprenoid biosynthesis, bacteria (module M00364, partly present)
1) Dimethylallyl diphosphate + Isopentenyl diphosphate <=> Geranyl diphosphate. Dimethylallyl diphosphate + Isopentenyl diphosphate <=> Diphosphate + Geranyl diphosphate (R01658, EC 2.5.1.1). Catalysed by geranylgeranyl diphosphate synthase, type II: CP523_15075.
2) Geranyl diphosphate + Isopentenyl diphosphate <=> trans,trans-Farnesyl diphosphate. Geranyl diphosphate + Isopentenyl diphosphate <=> Diphosphate + trans,trans-Farnesyl diphosphate (R02003, EC 2.5.1.10). Catalysed by geranylgeranyl diphosphate synthase, type II: CP523_15075.
3) trans,trans-Farnesyl diphosphate + Isopentenyl diphosphate <=> Geranylgeranyl diphosphate. trans,trans-Farnesyl diphosphate + Isopentenyl diphosphate <=> Diphosphate + Geranylgeranyl diphosphate (R02061, EC 2.5.1.29). Catalysed by geranylgeranyl diphosphate synthase, type II: CP523_15075.

NAD biosynthesis, aspartate => quinolinate => NAD (module M00115, partly present)
1) L-Aspartate <=> Iminoaspartate. Reaction R00481 or R07410 or R07407. No gene is listed for this step.
2) Iminoaspartate <=> Quinolinate. Quinolinate + 2 H2O + Orthophosphate <=> Iminoaspartate + Glycerone phosphate (R04292, EC 2.5.1.72). Catalysed by quinolinate synthase: CP523_02390.
3) Quinolinate <=> Nicotinate D-ribonucleotide. Reaction R03348. No gene is listed for this step.
4) Nicotinate D-ribonucleotide <=> Deamino-NAD+. ATP + Nicotinate D-ribonucleotide <=> Diphosphate + Deamino-NAD+ (R03005, EC 2.7.7.18). Catalysed by nicotinate-nucleotide adenylyltransferase: CP523_10675.
5) Deamino-NAD+ <=> NAD+. ATP + Deamino-NAD+ + L-Glutamine + H2O <=> AMP + Diphosphate + NAD+ + L-Glutamate (R00257, EC 6.3.5.1). Catalysed by NAD+ synthase (glutamine-hydrolysing): CP523_01830.

Biotin biosynthesis, pimeloyl-ACP/CoA => biotin (module M00123, partly present)
1) Pimeloyl-[acyl-carrier protein] <=> 8-Amino-7-oxononanoate. Reaction R10124. No gene is listed for this step.
2) New starting compound: Pimeloyl-CoA <=> 8-Amino-7-oxononanoate. Reaction R03210. No gene is listed for this step.
3) 8-Amino-7-oxononanoate <=> 7,8-Diaminononanoate. S-Adenosyl-L-methionine + 8-Amino-7-oxononanoate <=> S-Adenosyl-4-methylthio-2-oxobutanoate + 7,8-Diaminononanoate (R03231, EC 2.6.1.62). Catalysed by adenosylmethionine---8-amino-7-oxononanoate aminotransferase: bioA (CP523_06930).
4) 7,8-Diaminononanoate <=> Dethiobiotin. ATP + 7,8-Diaminononanoate + CO2 <=> ADP + Orthophosphate + Dethiobiotin (R03182, EC 6.3.3.3). Catalysed by dethiobiotin synthetase: bioD (CP523_06935).
5) Dethiobiotin <=> Biotin. Dethiobiotin + Sulfur donor + 2 S-Adenosyl-L-methionine + 2 e- + 2 H+ <=> Biotin + 2 L-Methionine + 2 5'-Deoxyadenosine (R01078, EC 2.8.1.6). Catalysed by biotin synthase: hydE (CP523_03275), CP523_06940.

Glycogen biosynthesis, glucose-1P => glycogen/starch (module M00854, partly present)
1) D-Glucose 1-phosphate <=> UDP-glucose. Reaction R00289 (galU), as in step 3 of module M00549.
2) UDP-glucose <=> Amylose. Reaction R00292. No gene is listed for this step.
3) From the substrate of step 1: D-Glucose 1-phosphate <=> ADP-glucose. ATP + D-Glucose 1-phosphate <=> Diphosphate + ADP-glucose (R00948, EC 2.7.7.27). Catalysed by glucose-1-phosphate adenylyltransferase: glgD (CP523_06775), CP523_06780, glgD (CP523_06870), CP523_06875.
4) ADP-glucose <=> Amylose. ADP-glucose + Amylose <=> ADP + Amylose (R02421, EC 2.4.1.21). Catalysed by starch synthase: CP523_06885.
5) Amylose <=> Starch. Reaction R02110. No gene is listed for this step.

Methionine degradation (module M00035, partly present)
1) L-Methionine <=> S-Adenosyl-L-methionine. Orthophosphate + Diphosphate + S-Adenosyl-L-methionine <=> ATP + L-Methionine + H2O (R00177, EC 2.5.1.6). Catalysed by S-adenosylmethionine synthetase: CP523_10275.
2) S-Adenosyl-L-methionine <=> S-Adenosyl-L-homocysteine. S-Adenosyl-L-methionine + DNA cytosine <=> S-Adenosyl-L-homocysteine + 5-Methylcytosine in DNA (R04858, EC 2.1.1.37). Catalysed by DNA (cytosine-5)-methyltransferase 1: CP523_07365.
3) S-Adenosyl-L-homocysteine <=> L-Homocysteine. Reaction R00192. No gene is listed for this step.
4) L-Serine + L-Homocysteine <=> L-Cystathionine. Reaction R01290. No gene is listed for this step.

Polyamine biosynthesis, arginine => agmatine => putrescine => spermidine (module M00133, partly present)
1) L-Arginine <=> Agmatine. Reaction R00566. No gene is listed for this step.
2) Agmatine <=> Putrescine. Reaction R01157. No gene is listed for this step.
3) New starting compound: S-Adenosyl-L-methionine <=> S-Adenosylmethioninamine. S-Adenosyl-L-methionine + H+ <=> S-Adenosylmethioninamine + CO2 (R00178, EC 4.1.1.50). Catalysed by S-adenosylmethionine decarboxylase: CP523_06155.
4) S-Adenosylmethioninamine + Putrescine <=> Spermidine. S-Adenosylmethioninamine + Putrescine <=> 5'-Methylthioadenosine + Spermidine (R01920, EC 2.5.1.16). Catalysed by spermidine synthase: CP523_06150.

Glycogen degradation, glycogen => glucose-6P (module M00855, partly present)
1) Starch <=> D-Glucose 1-phosphate. Starch + Orthophosphate <=> Amylose + D-Glucose 1-phosphate (R02111, EC 2.4.1.1). Catalysed by glycogen phosphorylase: CP523_06790, CP523_06880; 4-alpha-glucanotransferase: malQ (CP523_11580).
2) D-Glucose 1-phosphate <=> D-Glucose 6-phosphate (R08639, EC 5.4.2.2). Catalysed by phosphoglucomutase: CP523_14665.

Guanine ribonucleotide degradation, GMP => Urate (module M00959, partly present)
1) GMP <=> Guanosine. GMP + H2O <=> Guanosine + Orthophosphate (R01227, EC 3.1.3.5). Catalysed by 2',3'-cyclic-nucleotide 2'-phosphodiesterase / 3'-nucleotidase / 5'-nucleotidase: CP523_12975, CP523_14055.
2) Guanosine <=> Guanine. Guanosine + Orthophosphate <=> Guanine + alpha-D-Ribose 1-phosphate (R02147, EC 2.4.2.1). Catalysed by purine-nucleoside phosphorylase: CP523_08475; purine-nucleoside phosphorylase: deoD; purine-nucleoside/S-methyl-5'-thioadenosine phosphorylase / adenosine deaminase: CP523_01065.
3) Guanine <=> Xanthine. Reaction R01676. No gene is listed for this step.
4) Xanthine <=> Urate. Reaction R02103 or R02107. No gene is listed for this step.

GDP-Man biosynthesis, Fru-6P => GDP-Man (module M01000, partly present)
1) D-Fructose 6-phosphate <=> D-Mannose 6-phosphate. D-Mannose 6-phosphate <=> D-Fructose 6-phosphate (R00772, EC 5.3.1.8). Catalysed by mannose-6-phosphate isomerase: CP523_05400.
2) D-Mannose 6-phosphate <=> D-Mannose 1-phosphate. Reaction R01818. No gene is listed for this step.
3) D-Mannose 1-phosphate <=> GDP-mannose. GTP + D-Mannose 1-phosphate <=> Diphosphate + GDP-mannose (R00885, EC 2.7.7.13). Catalysed by mannose-1-phosphate guanylyltransferase: CP523_09530, CP523_10960.

Further reactions
  Hexanoyl-CoA <=> trans-Hex-2-enoyl-CoA. Hexanoyl-CoA + FAD <=> trans-Hex-2-enoyl-CoA + FADH2 (R04751, EC 1.3.8.1). Catalysed by butyryl-CoA dehydrogenase: CP523_09560, CP523_14770.
  3-Oxohexanoyl-CoA <=> Butanoyl-CoA + Acetyl-CoA. Acetyl-CoA + Butanoyl-CoA <=> CoA + 3-Oxohexanoyl-CoA (R01177, EC 2.3.1.9). Catalysed by acetyl-CoA C-acetyltransferase: CP523_10150.
  Butanoyl-CoA <=> Crotonoyl-CoA. Butanoyl-CoA + FAD <=> FADH2 + Crotonoyl-CoA (R01175, EC 1.3.8.1). Catalysed by butyryl-CoA dehydrogenase: CP523_09560, CP523_14770.
  Crotonoyl-CoA <=> (S)-3-Hydroxybutanoyl-CoA. (S)-3-Hydroxybutanoyl-CoA <=> Crotonoyl-CoA + H2O (R03026, EC 4.2.1.150). Catalysed by short-chain-enoyl-CoA hydratase: CP523_09555.
  Acetoacetyl-CoA <=> Acetyl-CoA. 2 Acetyl-CoA <=> CoA + Acetoacetyl-CoA (R00238, EC 2.3.1.9). Catalysed by acetyl-CoA C-acetyltransferase: CP523_10150.
  Fumarate <=> (S)-Malate. (S)-Malate <=> Fumarate + H2O (R01082, EC 4.2.1.2). Catalysed by fumarate hydratase subunit alpha: CP523_09180; fumarate hydratase subunit beta: CP523_09185.
  Acetaldehyde <=> Acetyl-CoA. Acetaldehyde + CoA + NAD+ <=> Acetyl-CoA + NADH + H+ (R00228, EC 1.2.1.10). Catalysed by acetaldehyde dehydrogenase (acetylating): CP523_12480; acetaldehyde dehydrogenase / alcohol dehydrogenase: CP523_01205.
  Pyruvate <=> Phosphoenolpyruvate. ATP + Pyruvate + Orthophosphate <=> AMP + Phosphoenolpyruvate + Diphosphate (R00206, EC 2.7.9.1). Catalysed by pyruvate, orthophosphate dikinase: CP523_02170.
  2-Oxoglutarate + Acetyl-CoA <=> (R)-2-Hydroxybutane-1,2,4-tricarboxylate. Acetyl-CoA + H2O + 2-Oxoglutarate <=> (R)-2-Hydroxybutane-1,2,4-tricarboxylate + CoA (R00271, EC 2.3.3.14). Catalysed by homocitrate synthase NifV: nifV (CP523_08375).
  (R)-3-Hydroxybutanoyl-CoA <=> Crotonoyl-CoA. (R)-3-Hydroxybutanoyl-CoA <=> Crotonoyl-CoA + H2O (R03027, EC 4.2.1.55). Catalysed by 3-hydroxybutyryl-CoA dehydratase: CP523_05175.
  2-Oxoglutarate <=> L-Glutamate. L-Glutamate + NADP+ + H2O <=> 2-Oxoglutarate + Ammonia + NADPH + H+ (R00248, EC 1.4.1.13, 1.4.1.4). Catalysed by glutamate dehydrogenase (NADP+): CP523_02845; glutamate synthase (NADPH) small chain: gltA (CP523_03820).
  D-Erythrose 4-phosphate + Glycerone phosphate <=> Sedoheptulose 1,7-bisphosphate. Sedoheptulose 1,7-bisphosphate <=> Glycerone phosphate + D-Erythrose 4-phosphate (R01829, EC 4.1.2.13). Catalysed by fructose-bisphosphate aldolase, class II: fba, CP523_11675.
  5'-Methylthioadenosine <=> 5-Methylthio-D-ribose. 5'-Methylthioadenosine + H2O <=> Adenine + 5-Methylthio-D-ribose (R01401, EC 3.2.2.9). Catalysed by adenosylhomocysteine nucleosidase: CP523_03635, CP523_06985.
  5'-Methylthioadenosine <=> S-Methyl-5-thio-D-ribose 1-phosphate. 5'-Methylthioadenosine + Orthophosphate <=> Adenine + S-Methyl-5-thio-D-ribose 1-phosphate (R01402, EC 2.4.2.28). Catalysed by purine-nucleoside/S-methyl-5'-thioadenosine phosphorylase / adenosine deaminase: CP523_01065.
  (S)-3-Methyl-2-oxopentanoic acid <=> L-Isoleucine. L-Isoleucine + 2-Oxoglutarate <=> (S)-3-Methyl-2-oxopentanoic acid + L-Glutamate (R02199, EC 2.6.1.42). Catalysed by branched-chain amino acid aminotransferase: CP523_02775, CP523_03160.
  3-(Imidazol-4-yl)-2-oxopropyl phosphate <=> L-Histidinol phosphate. L-Histidinol phosphate + 2-Oxoglutarate <=> 3-(Imidazol-4-yl)-2-oxopropyl phosphate + L-Glutamate (R03243, EC 2.6.1.9). Catalysed by histidinol-phosphate aminotransferase: CP523_06400, CP523_11815, hisC.
  L-Histidinol phosphate <=> L-Histidinol. L-Histidinol phosphate + H2O <=> L-Histidinol + Orthophosphate (R03013, EC 3.1.3.15). Catalysed by histidinol-phosphatase (PHP family): CP523_11120, CP523_11825.
  D-Glycerate <=> 2-Phospho-D-glycerate. D-Glycerate + ATP <=> 2-Phospho-D-glycerate + ADP (R08572, EC 2.7.1.165). Catalysed by glycerate 2-kinase: CP523_12785.
  alpha-D-Glucose 6-phosphate <=> beta-D-Glucose 6-phosphate (R02739, EC 5.3.1.9). Catalysed by glucose-6-phosphate isomerase: CP523_09660.
  L-Glutamate <=> L-Glutamyl-tRNA(Glu). tRNA(Glu) + L-Glutamate + ATP <=> L-Glutamyl-tRNA(Glu) + Diphosphate + AMP (R05578, EC 6.1.1.17). Catalysed by glutamyl-tRNA synthetase: CP523_12790.
  Glycine <=> Ammonia. Glycine + Tetrahydrofolate + NAD+ <=> 5,10-Methylenetetrahydrofolate + Ammonia + CO2 + NADH + H+ (R01221, EC 1.4.1.27). Catalysed by dihydrolipoyl dehydrogenase: lpdA.
  Uridine <=> alpha-D-Ribose 1-phosphate. Uridine + Orthophosphate <=> Uracil + alpha-D-Ribose 1-phosphate (R01876, EC 2.4.2.2). Catalysed by pyrimidine-nucleoside phosphorylase: deoA (CP523_15155).
  Adenylyl-[sulfur-carrier protein] <=> Thiocarboxy-[sulfur-carrier protein]. [Enzyme]-S-sulfanylcysteine + Adenylyl-[sulfur-carrier protein] + Reduced acceptor <=> AMP + Thiocarboxy-[sulfur-carrier protein] + [Enzyme]-cysteine + Acceptor (R07461, EC 2.8.1.4). Catalysed by tRNA uracil 4-sulfurtransferase: CP523_02455.
  L-Tyrosine <=> Iminoglycine. L-Tyrosine + S-Adenosyl-L-methionine + Reduced acceptor <=> Iminoglycine + 4-Cresol + 5'-Deoxyadenosine + L-Methionine + Acceptor (R10246, EC 4.1.99.19). Catalysed by 2-iminoacetate synthase: CP523_03270.
  4-Amino-5-hydroxymethyl-2-methylpyrimidine diphosphate + 2-(2-Carboxy-4-methylthiazol-5-yl)ethyl phosphate <=> Thiamin monophosphate. 4-Amino-5-hydroxymethyl-2-methylpyrimidine diphosphate + 2-(2-Carboxy-4-methylthiazol-5-yl)ethyl phosphate <=> Thiamin monophosphate + Diphosphate + CO2 (R10712, EC 2.5.1.3). Catalysed by thiamine-phosphate pyrophosphorylase: thiE.
  L-Homocysteine <=> L-Methionine. 5-Methyltetrahydrofolate + L-Homocysteine <=> Tetrahydrofolate + L-Methionine (R00946, EC 2.1.1.13). Catalysed by 5-methyltetrahydrofolate--homocysteine methyltransferase: CP523_12040.
  (3S)-3-Hydroxyadipyl-CoA <=> 3-Oxoadipyl-CoA. (3S)-3-Hydroxyadipyl-CoA + NAD+ <=> 3-Oxoadipyl-CoA + NADH + H+ (R06941, EC 1.1.1.157). Catalysed by 3-hydroxybutyryl-CoA dehydrogenase: CP523_09575.
  (Z)-But-2-ene-1,2,3-tricarboxylate <=> (2S,3R)-3-Hydroxybutane-1,2,3-tricarboxylate. (2S,3R)-3-Hydroxybutane-1,2,3-tricarboxylate <=> (Z)-But-2-ene-1,2,3-tricarboxylate + H2O (R04425, EC 4.2.1.99). Catalysed by aconitate hydratase A / 2-methylisocitrate dehydratase: CP523_08380.
  L-Leucine <=> 4-Methyl-2-oxopentanoate. L-Leucine + 2-Oxoglutarate <=> 4-Methyl-2-oxopentanoate + L-Glutamate (R01090, EC 2.6.1.42). Catalysed by branched-chain amino acid aminotransferase: CP523_02775, CP523_03160.
  Oxaloacetate <=> L-Aspartate. L-Aspartate + 2-Oxoglutarate <=> Oxaloacetate + L-Glutamate (R00355, EC 2.6.1.1). Catalysed by aspartate aminotransferase: CP523_02785.
  Anthraniloyl-CoA <=> 2-Methylquinolin-4-ol. Anthraniloyl-CoA + 2 Malonyl-CoA <=> 2-Methylquinolin-4-ol + 3 CO2 + 3 CoA (R12049, EC 2.3.1.-). Catalysed by acyl carrier protein: acpP (CP523_00840), acpP (CP523_01260).
  Nitrogen <=> Ammonia. 16 ATP + Nitrogen + 8 Reduced ferredoxin + 8 H+ + 16 H2O <=> 16 Orthophosphate + 16 ADP + 8 Oxidized ferredoxin + 2 Ammonia + Hydrogen (R05185, EC 1.18.6.1). Catalysed by nitrogenase iron protein NifH: CP523_11315.
  CO2 <=> CO. CO + H2O + 2 Oxidized ferredoxin <=> CO2 + 2 Reduced ferredoxin + 2 H+ (R07157, EC 1.2.7.4). Catalysed by anaerobic carbon-monoxide dehydrogenase iron sulfur subunit: CP523_15620.
  D-Glyceraldehyde 3-phosphate <=> 3-Phospho-D-glycerate. D-Glyceraldehyde 3-phosphate + NADP+ + H2O <=> 3-Phospho-D-glycerate + NADPH + H+ (R01058, EC 1.2.1.9). Catalysed by glyceraldehyde-3-phosphate dehydrogenase (NADP+): CP523_08805.
  2-[(L-Alanin-3-ylcarbamoyl)methyl]-2-hydroxybutanedioate <=> 2-[(2-Aminoethylcarbamoyl)methyl]-2-hydroxybutanedioate. 2-[(L-Alanin-3-ylcarbamoyl)methyl]-2-hydroxybutanedioate <=> 2-[(2-Aminoethylcarbamoyl)methyl]-2-hydroxybutanedioate + CO2 (R12309, EC 4.1.1.117). Catalysed by 2-[(L-alanin-3-ylcarbamoyl)methyl]-2-hydroxybutanedioate decarboxylase: CP523_06275.
  Thiamin monophosphate <=> Thiamine. Thiamin monophosphate + H2O <=> Thiamine + Orthophosphate (R02135, EC 3.1.3.100). Catalysed by ribosome biogenesis GTPase / thiamine phosphate phosphatase: rsgA (CP523_00925).
  Thiamine <=> Thiamin diphosphate. ATP + Thiamine <=> AMP + Thiamin diphosphate (R00619, EC 2.7.6.2). Catalysed by thiamine pyrophosphokinase: CP523_00915.
  UDP-N-acetyl-alpha-D-glucosamine <=> UDP-2-acetamido-2,6-dideoxy-beta-L-arabino-hexos-4-ulose. UDP-N-acetyl-alpha-D-glucosamine <=> UDP-2-acetamido-2,6-dideoxy-beta-L-arabino-hexos-4-ulose + H2O (R09697, EC 4.2.1.115). Catalysed by UDP-N-acetylglucosamine 4,6-dehydratase: pseB (CP523_10890).
  2-trans,6-trans-Farnesal <=> Farnesoic acid. 2-trans,6-trans-Farnesal + NAD+ + H2O <=> Farnesoic acid + NADH + H+ (R08146, EC 1.2.1.3). Catalysed by aldehyde dehydrogenase (NAD+): CP523_09520.
  L-Threonine <=> 2-Oxobutanoate. L-Threonine <=> 2-Oxobutanoate + Ammonia (R00996, EC 4.3.1.19). Catalysed by threonine dehydratase: CP523_00040.
  (Gal)1 (GlcNAc)2 (S)1 <=> (Gal)1 (GlcNAc)1 (S)1. G13074 + H2O <=> G01391 + N-Acetyl-D-glucosamine (R07809, EC 3.2.1.52). Catalysed by hexosaminidase: CP523_04135, CP523_12355, CP523_12390.
  (Gal)1 (GlcNAc)2 (S)2 <=> (Gal)1 (GlcNAc)1 (S)1. G13073 + H2O <=> G01391 + N-Acetyl-D-glucosamine 6-sulfate (R07810, EC 3.2.1.52). Catalysed by hexosaminidase: CP523_04135, CP523_12355, CP523_12390.
  S-Adenosyl-L-homocysteine <=> S-Ribosyl-L-homocysteine. S-Adenosyl-L-homocysteine + H2O <=> S-Ribosyl-L-homocysteine + Adenine (R00194, EC 3.2.2.9). Catalysed by adenosylhomocysteine nucleosidase: CP523_03635, CP523_06985.
  (2R)-O-Phospho-3-sulfolactate <=> (2R)-3-Sulfolactate. (2R)-O-Phospho-3-sulfolactate + H2O <=> (2R)-3-Sulfolactate + Orthophosphate (R05789, EC 3.1.3.71). Catalysed by 2-phosphosulfolactate phosphatase: CP523_08150.
  Propanoyl-CoA <=> Propenoyl-CoA. Electron-transferring flavoprotein + Propanoyl-CoA <=> Reduced electron-transferring flavoprotein + Propenoyl-CoA (R04432, EC 1.3.8.1). Catalysed by butyryl-CoA dehydrogenase: CP523_09560, CP523_14770.
  (GalNAc)2 (GlcA)1 (S)1 <=> DWA-2. G13043 + H2O <=> DWA-2 + N-Acetylgalactosamine (R07824, EC 3.2.1.35). Catalysed by hyaluronoglucosaminidase: CP523_03555, CP523_04220, CP523_04915, CP523_04930, CP523_04950, CP523_05130.
  GTP <=> (8S)-3',8-Cyclo-7,8-dihydroguanosine 5'-triphosphate. GTP + S-Adenosyl-L-methionine + Reduced acceptor <=> (8S)-3',8-Cyclo-7,8-dihydroguanosine 5'-triphosphate + 5'-Deoxyadenosine + L-Methionine + Acceptor (R09394, EC 4.1.99.22). Catalysed by GTP 3',8-cyclase: moaA (CP523_15675).
  (8S)-3',8-Cyclo-7,8-dihydroguanosine 5'-triphosphate <=> Precursor Z. (8S)-3',8-Cyclo-7,8-dihydroguanosine 5'-triphosphate + H2O <=> Precursor Z + Diphosphate (R11372, EC 4.6.1.17). Catalysed by cyclic pyranopterin monophosphate synthase: moaC (CP523_15670).
  Adenylated molybdopterin <=> Molybdoenzyme molybdenum cofactor. Adenylated molybdopterin + Molybdate <=> Molybdoenzyme molybdenum cofactor + AMP + H2O (R09735, EC 2.10.1.1). Catalysed by molybdopterin molybdotransferase: CP523_15640.
  L-Serine <=> Pyruvate. L-Serine <=> Pyruvate + Ammonia (R00220, EC 4.3.1.17, 4.3.1.19). Catalysed by L-serine dehydratase: sdaAB (CP523_10830), sdaAA (CP523_10835); threonine dehydratase: CP523_00040.
  3-Aminopropanal <=> beta-Alanine. 3-Aminopropanal + NAD+ + H2O <=> beta-Alanine + NADH + H+ (R00904, EC 1.2.1.3). Catalysed by aldehyde dehydrogenase (NAD+): CP523_09520.
  8-Amino-7-(carboxyamino)nonanoate <=> Dethiobiotin. 8-Amino-7-(carboxyamino)nonanoate + ATP <=> Dethiobiotin + ADP + Orthophosphate (R12934, EC 6.3.3.3). Catalysed by dethiobiotin synthetase: bioD.
  L-Glutamate + L-Cysteine <=> gamma-L-Glutamyl-L-cysteine. ATP + L-Glutamate + L-Cysteine <=> ADP + Orthophosphate + gamma-L-Glutamyl-L-cysteine (R00894, EC 6.3.2.2). Catalysed by glutamate---cysteine ligase / glutathione synthase: CP523_01365.
  N4-Acetylaminobutanal <=> 4-Acetamidobutanoate. N4-Acetylaminobutanal + NAD+ + H2O <=> 4-Acetamidobutanoate + NADH + H+ (R05050, EC 1.2.1.3). Catalysed by aldehyde dehydrogenase (NAD+): CP523_09520.
  Sulfite <=> Hydrogen sulfide. Hydrogen sulfide + 3 NADP+ + 3 H2O <=> Sulfite + 3 NADPH + 3 H+ (R00858, EC 1.8.1.2). Catalysed by anaerobic sulfite reductase subunit C: asrC (CP523_03215); anaerobic sulfite reductase subunit A: CP523_03225; anaerobic sulfite reductase subunit B: CP523_03220, CP523_07190.
  Dihydrolipoylprotein <=> Lipoylprotein. Dihydrolipoylprotein + NAD+ <=> Lipoylprotein + NADH + H+ (R03815, EC 1.8.1.4). Catalysed by dihydrolipoyl dehydrogenase: lpdA.
  1-Acyl-sn-glycerol 3-phosphate <=> Phosphatidate. Phosphatidate + CoA <=> 1-Acyl-sn-glycerol 3-phosphate + Acyl-CoA (R02241, EC 2.3.1.51). Catalysed by 1-acyl-sn-glycerol-3-phosphate acyltransferase: CP523_01955, CP523_04060, CP523_07125.
  2,5-Dioxopentanoate <=> 2-Oxoglutarate. 2,5-Dioxopentanoate + NADP+ + H2O <=> 2-Oxoglutarate + NADPH + H+ (R00264, EC 1.2.1.3). Catalysed by aldehyde dehydrogenase (NAD+): CP523_09520.
  (S)-1-Pyrroline-5-carboxylate <=> L-Proline. L-Proline + NAD+ <=> (S)-1-Pyrroline-5-carboxylate + NADH + H+ (R01248, EC 1.5.1.2). Catalysed by pyrroline-5-carboxylate reductase: CP523_07525.
  1,6-Anhydro-N-acetyl-beta-muramate <=> N-Acetylmuramic acid 6-phosphate. ATP + 1,6-Anhydro-N-acetyl-beta-muramate + H2O <=> ADP + N-Acetylmuramic acid 6-phosphate (R12755, EC 2.7.1.170). Catalysed by anhydro-N-acetylmuramic acid kinase: CP523_05995.
  3-Phospho-D-glycerate <=> 3-Phosphonooxypyruvate. 3-Phospho-D-glycerate + NAD+ <=> 3-Phosphonooxypyruvate + NADH + H+ (R01513, EC 1.1.1.95). Catalysed by D-3-phosphoglycerate dehydrogenase / 2-oxoglutarate reductase: CP523_07005.
  L-Arogenate <=> L-Phenylalanine. L-Arogenate <=> L-Phenylalanine + H2O + CO2 (R00691, EC 4.2.1.51). Catalysed by chorismate mutase / prephenate dehydratase: CP523_11395.
  gamma-L-Glutamyl-L-cysteine <=> Glutathione. ATP + gamma-L-Glutamyl-L-cysteine + Glycine <=> ADP + Orthophosphate + Glutathione (R00497, EC 6.3.2.3). Catalysed by glutamate---cysteine ligase / glutathione synthase: CP523_01365.
  Nitrite <=> Ammonia. Ammonia + 2 H2O + 6 Oxidized ferredoxin <=> Nitrite + 6 Reduced ferredoxin + 6 H+ (R00790, EC 1.7.7.1). Catalysed by ferredoxin-nitrite reductase: CP523_02260.
  D-Ribose 5-phosphate <=> 5-Phospho-alpha-D-ribose 1-diphosphate. ATP + D-Ribose 5-phosphate <=> AMP + 5-Phospho-alpha-D-ribose 1-diphosphate (R01049, EC 2.7.6.1). Catalysed by ribose-phosphate pyrophosphokinase: CP523_08500, CP523_14695.
  2-Oxoadipate <=> Glutaryl-CoA. 2-Oxoadipate + CoA + NAD+ <=> Glutaryl-CoA + CO2 + NADH + H+ (R01933, EC 1.2.1.-). Catalysed by dihydrolipoyl dehydrogenase: lpdA.
  Malonyl-[acyl-carrier protein] + Hexadecanoyl-[acp] <=> 3-Oxostearoyl-[acp]. Hexadecanoyl-[acp] + Malonyl-[acyl-carrier protein] <=> 3-Oxostearoyl-[acp] + Acyl-carrier protein + CO2 (R07762, EC 2.3.1.179). Catalysed by 3-oxoacyl-[acyl-carrier-protein] synthase II: fabF.
  3-Oxostearoyl-[acp] <=> (3R)-3-Hydroxyoctadecanoyl-[acyl-carrier protein]. 3-Oxostearoyl-[acp] + NADPH + H+ <=> (3R)-3-Hydroxyoctadecanoyl-[acyl-carrier protein] + NADP+ (R07763, EC 1.1.1.100). Catalysed by 3-oxoacyl-[acyl-carrier protein] reductase: CP523_01245, CP523_14345.
  (3R)-3-Hydroxyoctadecanoyl-[acyl-carrier protein] <=> (2E)-Octadecenoyl-[acp]. (3R)-3-Hydroxyoctadecanoyl-[acyl-carrier protein] <=> (2E)-Octadecenoyl-[acp] + H2O (R07764, EC 2.3.1.-, 4.2.1.-). Catalysed by 3-hydroxyacyl-[acyl-carrier-protein] dehydratase: fabZ.
  (2E)-Octadecenoyl-[acp] <=> Octadecanoyl-[acyl-carrier protein]. (2E)-Octadecenoyl-[acp] + NADH + H+ <=> Octadecanoyl-[acyl-carrier protein] + NAD+ (R07765, EC 1.3.1.9). Catalysed by enoyl-[acyl-carrier protein] reductase II: CP523_01255.
  Octanoic acid <=> [Lipoyl-carrier protein E2]-N6-octanoyl-L-lysine. ATP + Octanoic acid + Lipoyl-carrier protein E2 <=> [Lipoyl-carrier protein E2]-N6-octanoyl-L-lysine + AMP + Diphosphate (R12429, EC 6.3.1.20). Catalysed by lipoate---protein ligase: CP523_01590.
  CoA <=> Acyl-carrier protein. CoA + Apo-[acyl-carrier protein] <=> Adenosine 3',5'-bisphosphate + Acyl-carrier protein (R01625, EC 2.7.8.7). Catalysed by holo-[acyl-carrier protein] synthase: CP523_06530.
  Acetoacetyl-CoA <=> (S)-3-Hydroxybutanoyl-CoA. (S)-3-Hydroxybutanoyl-CoA + NADP+ <=> Acetoacetyl-CoA + NADPH + H+ (R01976, EC 1.1.1.157). Catalysed by 3-hydroxybutyryl-CoA dehydrogenase: CP523_09575.
  Propanoyl-CoA <=> Propanoyl phosphate. Propanoyl-CoA + Orthophosphate <=> Propanoyl phosphate + CoA (R00921, EC 2.3.1.8). Catalysed by phosphate acetyltransferase: CP523_00865; putative phosphotransacetylase: CP523_03595.
  L-Glutamate <=> L-Glutamine. L-Glutamine + H2O <=> L-Glutamate + Ammonia (R00256, EC 3.5.1.2, 6.3.5.5). Catalysed by glutaminase: glsA (CP523_13700); carbamoyl-phosphate synthase large subunit: CP523_08070; carbamoyl-phosphate synthase small subunit: CP523_08065.
  L-Glutamate <=> D-Glutamate (R00260, EC 5.1.1.3). Catalysed by glutamate racemase: CP523_08095.
  2-Oxoglutarate <=> L-Glutamate. 2 L-Glutamate + NADP+ <=> L-Glutamine + 2-Oxoglutarate + NADPH + H+ (R00114, EC 1.4.1.13). Catalysed by glutamate synthase (NADPH) small chain: gltA.
  (4R)-4-Hydroxy-2-oxoglutarate <=> L-erythro-4-Hydroxyglutamate. L-erythro-4-Hydroxyglutamate + 2-Oxoglutarate <=> (4R)-4-Hydroxy-2-oxoglutarate + L-Glutamate (R05052, EC 2.6.1.1). Catalysed by aspartate aminotransferase: CP523_02785.
  Pyridoxine <=> Pyridoxine phosphate. ATP + Pyridoxine <=> ADP + Pyridoxine phosphate (R01909, EC 2.7.1.35). Catalysed by pyridoxine kinase: CP523_00355, CP523_15560.
  Ammonia <=> Hydroxylamine. Ammonia + NAD+ + H2O <=> Hydroxylamine + NADH + H+ (R00143, EC 1.7.99.1). Catalysed by hydroxylamine reductase: CP523_08235.
  Acetaldehyde <=> Acetate. Acetaldehyde + NAD+ + H2O <=> Acetate + NADH + H+ (R00710, EC 1.2.1.3). Catalysed by aldehyde dehydrogenase (NAD+): CP523_09520.
  (S)-Lactate <=> Lactoyl-CoA. Lactoyl-CoA + Propanoate <=> (S)-Lactate + Propanoyl-CoA (R01449, EC 2.8.3.1). Catalysed by propionate CoA-transferase: CP523_05140.
  Acetyl phosphate <=> Acetate. Acetyl phosphate + H2O <=> Acetate + Orthophosphate (R00317, EC 3.6.1.7). Catalysed by acylphosphatase: CP523_02070.
  Pyruvate <=> Acetyl-CoA. Acetyl-CoA + Formate <=> CoA + Pyruvate (R00212, EC 2.3.1.54). Catalysed by formate C-acetyltransferase: CP523_01540, CP523_02030.
  Pyruvate <=> (S)-Lactate. (S)-Lactate + NAD+ <=> Pyruvate + NADH + H+ (R00703, EC 1.1.1.27). Catalysed by L-lactate dehydrogenase: CP523_06840, CP523_15575.
  L-Cysteate <=> 3-Sulfopyruvate. L-Cysteate + 2-Oxoglutarate <=> 3-Sulfopyruvate + L-Glutamate (R02433, EC 2.6.1.1). Catalysed by aspartate aminotransferase: CP523_02785.
  D-Alanine <=> D-Alanyl-D-alanine. ATP + 2 D-Alanine <=> ADP + Orthophosphate + D-Alanyl-D-alanine (R01150, EC 6.3.2.4). Catalysed by D-alanine-D-alanine ligase: CP523_04045.
  3-Sulfinylpyruvate <=> 3-Sulfino-L-alanine. 3-Sulfino-L-alanine + 2-Oxoglutarate <=> 3-Sulfinylpyruvate + L-Glutamate (R02619, EC 2.6.1.1). Catalysed by aspartate aminotransferase: CP523_02785.
  3-Sulfino-L-alanine <=> Sulfur dioxide. 3-Sulfino-L-alanine <=> L-Alanine + Sulfur dioxide (R00863, EC 4.1.1.12). Catalysed by aspartate 4-decarboxylase: aspD (CP523_01580).
